KBase model GCF_001951175.1: One carbon pool by folate
Organism: Companilactobacillus crustorum
7 reactions and 6 genes.
The model file names no subsystems; reactions are grouped by the subsystem or pathway that their identifiers have in BiGG, VMH, KEGG or MetaCyc, so a group may be only a fragment of its pathway.

reaction | equation | compartment | EC | gene rule | PMID
rxn00907_c0: 5,10-methylenetetrahydrofolate:NADP+ oxidoreductase | NADP + 5-10-Methylenetetrahydrofolate <=> NADPH + 5-10-Methenyltetrahydrofolate | cytosol | 1.5.1.5 | BI355_RS04230 | -
rxn01211_c0: 5,10-Methenyltetrahydrofolate 5-hydrolase(decyclizing) | H2O + 5-10-Methenyltetrahydrofolate <=> H+ + 10-Formyltetrahydrofolate | cytosol | 3.5.4.9 | BI355_RS05400 or BI355_RS04230 | -
rxn00690_c0: Formate:tetrahydrofolate ligase (ADP-forming) | ATP + Formate + Tetrahydrofolate <=> ADP + Phosphate + 10-Formyltetrahydrofolate | cytosol | 6.3.4.3 | BI355_RS05400 | -
rxn01653_c0: 5-Formyltetrahydrofolate cyclo-ligase (ADP-forming) | ATP + 5-Formyltetrahydrofolate => ADP + Phosphate + 5-10-Methenyltetrahydrofolate | cytosol | 6.3.3.2 | BI355_RS04120 and BI355_RS00790 | -
rxn00686_c0: 5,6,7,8-Tetrahydrofolate:NADP+ oxidoreductase | NADP + Tetrahydrofolate <=> NADPH + H+ + Dihydrofolate | cytosol | 1.5.1.3 | BI355_RS05655 and BI355_RS10310 | -
rxn01602_c0: Dihydrofolate:NADP+ oxidoreductase | NADP + Dihydrofolate <=> NADPH + H+ + Folate | cytosol | 1.5.1.3 | BI355_RS05655 and BI355_RS10310 | -
rxn00910_c0: 5-methyltetrahydrofolate:NADP+ oxidoreductase | NADPH + H+ + 5-10-Methylenetetrahydrofolate => NADP + 5-Methyltetrahydrofolate | cytosol | 1.5.1.20 | - | -

Genes: BI355_RS04230, BI355_RS05400, BI355_RS04120, BI355_RS00790, BI355_RS05655, BI355_RS10310